One subsystem of Arnold2014_fum2_Cntl_Loopless_Cyclic (HAHerrmann/FluxSamplingCol0Fum2), a genome-scale metabolic model of Arabidopsis thaliana: 10 reactions and 11 genes.

1. ATP PR-transferase, EC 2.4.2.17
   Adenosine triphosphate + 5-Phosphoribosyl 1-pyrophosphate → 5-Phosphoribosyl-ATP + Diphosphate, Pyrophosphate + H+, proton  (chloroplast)
   Genes: ATP-PRT1 or ATP-PRT2 Closed in the default model.

2. Pr-ATP diphosphatase, EC 3.6.1.31
   5-Phosphoribosyl-ATP + H2O, water → Diphosphate, Pyrophosphate + 5-Phosphoribosyl-AMP + 2 H+, proton  (chloroplast)
   Genes: AT-IE

3. Pr-AMP cyclohydrolase, EC 3.5.4.19
   5-Phosphoribosyl-AMP + H2O, water → 1-(5-Phosphoribosyl)-5-[(5-phosphoribosylamino)methylideneamino]imidazole-4-carboxamide  (chloroplast)
   Genes: AT-IE

4. P-AICAR-P isomerase, EC 5.3.1.16
   1-(5-Phosphoribosyl)-5-[(5-phosphoribosylamino)methylideneamino]imidazole-4-carboxamide → 5-[(5-phospho-1-deoxyribulos-1-ylamino)methylideneamino]-1-(5-phosphoribosyl)imidazole-4-carboxamide  (chloroplast)
   Genes: APG10 Closed in the default model.

5. ImGP synthase, EC 2.4.2.-, 4.1.3.-
   Glutamine + 5-[(5-phospho-1-deoxyribulos-1-ylamino)methylideneamino]-1-(5-phosphoribosyl)imidazole-4-carboxamide → Glutamate + 5-Amino-1-(5-Phospho-D-ribosyl)imidazole-4-carboxamide + Erythro-1-imidazol-4-glycerol 3-phosphate  (chloroplast)
   Genes: AT-HF Closed in the default model.

6. ImGP dehydratase, EC 4.2.1.19
   Erythro-1-imidazol-4-glycerol 3-phosphate → H2O, water + Imidazole acetol-phosphate  (chloroplast)
   Genes: IGPD or HISN5B Closed in the default model.

7. Hisol-P phosphatase, EC 3.1.3.15
   Histidinol phosphate + H2O, water → Orthophosphate + Histidinol  (chloroplast)
   Genes: IMPL2 Closed in the default model.

8. Hisol-P dehydrogenase, EC 1.1.1.23
   Nicotinamide adenine dinucleotide + Histidinol → 2 H+, proton + Histidinal + Nicotinamide adenine dinucleotide - reduced  (chloroplast)
   Genes: HDH Closed in the default model.

9. Hisal-P dehydrogenase, EC 1.1.1.23
   Histidinal + Nicotinamide adenine dinucleotide + H2O, water → Histidine + H+, proton + Nicotinamide adenine dinucleotide - reduced  (chloroplast)
   Genes: HDH Closed in the default model.

10. Hisol-P transaminase, EC 2.6.1.9
   Glutamate + Imidazole acetol-phosphate → alpha-Ketoglutarate, 2-Oxoglutarate + Histidinol phosphate  (chloroplast)
   Genes: HPA1 or HISN6B Closed in the default model.

Genes: ATP-PRT1, ATP-PRT2, AT-IE, APG10, AT-HF, IGPD, HISN5B, HPA1, HISN6B, IMPL2, HDH

Subsystem: histidine synthesis